Pathway: Biosynthesis of amino acids - Brevibacterium luteolum
KEGG pathway blut01230
Organism: Brevibacterium luteolum (Prokaryotes > Bacteria > Actinomycetota > Brevibacterium)
The steps and any description are KEGG's general ones. This genome's genes are matched to them by orthology.
Class: Pathway map

[Valine/isoleucine biosynthesis, pyruvate => valine / 2-oxobutanoate => isoleucine (module M00019, complete in this genome)]
1) Pyruvate => (S)-2-Acetolactate. (S)-2-Acetolactate + CO2 <=> 2 Pyruvate (R00226, EC 2.2.1.6). Catalysed by acetolactate synthase I/II/III large subunit: EW640_00415, EW640_04200, EW640_06615, EW640_08425, EW640_08525; acetolactate synthase I/III small subunit: ilvN (EW640_00420).
2) (S)-2-Acetolactate <=> 3-Hydroxy-3-methyl-2-oxobutanoic acid (R05071, EC 1.1.1.86). Catalysed by ketol-acid reductoisomerase: ilvC (EW640_00425).
3) 3-Hydroxy-3-methyl-2-oxobutanoic acid => (R)-2,3-Dihydroxy-3-methylbutanoate. (R)-2,3-Dihydroxy-3-methylbutanoate + NADP+ <=> 3-Hydroxy-3-methyl-2-oxobutanoic acid + NADPH + H+ (R04440, EC 1.1.1.86). Catalysed by ketol-acid reductoisomerase: ilvC.
  Alternative to steps 2-3: (S)-2-Acetolactate => (R)-2,3-Dihydroxy-3-methylbutanoate. (R)-2,3-Dihydroxy-3-methylbutanoate + NADP+ <=> (S)-2-Acetolactate + NADPH + H+ (R04439, EC 1.1.1.86). Catalysed by ketol-acid reductoisomerase: ilvC.
4) (R)-2,3-Dihydroxy-3-methylbutanoate => 3-Methyl-2-oxobutanoic acid. (R)-2,3-Dihydroxy-3-methylbutanoate <=> 3-Methyl-2-oxobutanoic acid + H2O (R04441, EC 4.2.1.9). Catalysed by dihydroxy-acid dehydratase: ilvD (EW640_00365).
5) 3-Methyl-2-oxobutanoic acid <=> L-Valine. L-Valine + 2-Oxoglutarate <=> 3-Methyl-2-oxobutanoic acid + L-Glutamate (R01214, EC 2.6.1.42). Catalysed by branched-chain amino acid aminotransferase: EW640_00450.
6) New starting compound: 2-Oxobutanoate => (S)-2-Aceto-2-hydroxybutanoate. Pyruvate + 2-Oxobutanoate <=> (S)-2-Aceto-2-hydroxybutanoate + CO2 (R08648, EC 2.2.1.6). Catalysed by acetolactate synthase I/II/III large subunit: EW640_00415, EW640_04200, EW640_06615, EW640_08425, EW640_08525; acetolactate synthase I/III small subunit: ilvN.
7) (S)-2-Aceto-2-hydroxybutanoate <=> (R)-3-Hydroxy-3-methyl-2-oxopentanoate (R05069, EC 1.1.1.86). Catalysed by ketol-acid reductoisomerase: ilvC.
8) (R)-3-Hydroxy-3-methyl-2-oxopentanoate => (R)-2,3-Dihydroxy-3-methylpentanoate. (R)-2,3-Dihydroxy-3-methylpentanoate + NADP+ <=> (R)-3-Hydroxy-3-methyl-2-oxopentanoate + NADPH + H+ (R05068, EC 1.1.1.86). Catalysed by ketol-acid reductoisomerase: ilvC.
9) (R)-2,3-Dihydroxy-3-methylpentanoate => (S)-3-Methyl-2-oxopentanoic acid. (R)-2,3-Dihydroxy-3-methylpentanoate <=> (S)-3-Methyl-2-oxopentanoic acid + H2O (R05070, EC 4.2.1.9). Catalysed by dihydroxy-acid dehydratase: ilvD.
10) (S)-3-Methyl-2-oxopentanoic acid <=> L-Isoleucine. L-Isoleucine + 2-Oxoglutarate <=> (S)-3-Methyl-2-oxopentanoic acid + L-Glutamate (R02199, EC 2.6.1.42). Catalysed by branched-chain amino acid aminotransferase: EW640_00450.

[Lysine biosynthesis, succinyl-DAP pathway, aspartate => lysine (module M00016, complete in this genome)]
1) L-Aspartate => 4-Phospho-L-aspartate. ATP + L-Aspartate <=> ADP + 4-Phospho-L-aspartate (R00480, EC 2.7.2.4). Catalysed by aspartate kinase: EW640_13340.
2) 4-Phospho-L-aspartate => L-Aspartate 4-semialdehyde. L-Aspartate 4-semialdehyde + Orthophosphate + NADP+ <=> 4-Phospho-L-aspartate + NADPH + H+ (R02291, EC 1.2.1.11). Catalysed by aspartate-semialdehyde dehydrogenase: EW640_13345.
3) L-Aspartate 4-semialdehyde => (2S,4S)-4-Hydroxy-2,3,4,5-tetrahydrodipicolinate. L-Aspartate 4-semialdehyde + Pyruvate <=> (2S,4S)-4-Hydroxy-2,3,4,5-tetrahydrodipicolinate + H2O (R10147, EC 4.3.3.7). Catalysed by 4-hydroxy-tetrahydrodipicolinate synthase: EW640_00190, dapA (EW640_01105).
4) (2S,4S)-4-Hydroxy-2,3,4,5-tetrahydrodipicolinate => 2,3,4,5-Tetrahydrodipicolinate. 2,3,4,5-Tetrahydrodipicolinate + NAD+ + H2O <=> (2S,4S)-4-Hydroxy-2,3,4,5-tetrahydrodipicolinate + NADH + H+ (R04198, EC 1.17.1.8). Catalysed by 4-hydroxy-tetrahydrodipicolinate reductase: EW640_01090. Alternatively: 2,3,4,5-Tetrahydrodipicolinate + NADP+ + H2O <=> (2S,4S)-4-Hydroxy-2,3,4,5-tetrahydrodipicolinate + NADPH + H+ (R04199, EC 1.17.1.8). Catalysed by 4-hydroxy-tetrahydrodipicolinate reductase: EW640_01090.
5) 2,3,4,5-Tetrahydrodipicolinate => N-Succinyl-2-L-amino-6-oxoheptanedioate. Succinyl-CoA + 2,3,4,5-Tetrahydrodipicolinate + H2O <=> CoA + N-Succinyl-2-L-amino-6-oxoheptanedioate (R04365, EC 2.3.1.117). Catalysed by 2,3,4,5-tetrahydropyridine-2,6-dicarboxylate N-succinyltransferase: dapD (EW640_05100).
6) N-Succinyl-2-L-amino-6-oxoheptanedioate => N-Succinyl-LL-2,6-diaminoheptanedioate. N-Succinyl-LL-2,6-diaminoheptanedioate + 2-Oxoglutarate <=> N-Succinyl-2-L-amino-6-oxoheptanedioate + L-Glutamate (R04475, EC 2.6.1.17). Catalysed by acetylornithine/N-succinyldiaminopimelate aminotransferase: EW640_01410; N-succinyldiaminopimelate aminotransferase: EW640_04945.
7) N-Succinyl-LL-2,6-diaminoheptanedioate => LL-2,6-Diaminoheptanedioate. N-Succinyl-LL-2,6-diaminoheptanedioate + H2O <=> Succinate + LL-2,6-Diaminoheptanedioate (R02734, EC 3.5.1.18). Catalysed by succinyl-diaminopimelate desuccinylase: EW640_09665.
8) LL-2,6-Diaminoheptanedioate <=> meso-2,6-Diaminoheptanedioate (R02735, EC 5.1.1.7). Catalysed by diaminopimelate epimerase: EW640_01175.
9) meso-2,6-Diaminoheptanedioate => L-Lysine. meso-2,6-Diaminoheptanedioate <=> L-Lysine + CO2 (R00451, EC 4.1.1.20). Catalysed by diaminopimelate decarboxylase: EW640_00945, lysA (EW640_04795).

[Histidine biosynthesis, PRPP => histidine (module M00026, complete in this genome)]
1) 5-Phospho-alpha-D-ribose 1-diphosphate => 1-(5-Phospho-D-ribosyl)-ATP. 1-(5-Phospho-D-ribosyl)-ATP + Diphosphate <=> ATP + 5-Phospho-alpha-D-ribose 1-diphosphate (R01071, EC 2.4.2.17). Catalysed by ATP phosphoribosyltransferase: EW640_02795.
2) 1-(5-Phospho-D-ribosyl)-ATP => Phosphoribosyl-AMP. 1-(5-Phospho-D-ribosyl)-ATP + H2O <=> Phosphoribosyl-AMP + Diphosphate (R04035, EC 3.6.1.31). Catalysed by phosphoribosyl-ATP pyrophosphohydrolase: EW640_02790.
3) Phosphoribosyl-AMP => 5-(5-Phospho-D-ribosylaminoformimino)-1-(5-phosphoribosyl)-imidazole-4-carboxamide. Phosphoribosyl-AMP + H2O <=> 5-(5-Phospho-D-ribosylaminoformimino)-1-(5-phosphoribosyl)-imidazole-4-carboxamide (R04037, EC 3.5.4.19). Catalysed by phosphoribosyl-AMP cyclohydrolase: hisI (EW640_02820).
4) 5-(5-Phospho-D-ribosylaminoformimino)-1-(5-phosphoribosyl)-imidazole-4-carboxamide <=> N-(5'-Phospho-D-1'-ribulosylformimino)-5-amino-1-(5''-phospho-D-ribosyl)-4-imidazolecarboxamide (R04640, EC 5.3.1.16). Catalysed by phosphoribosyl isomerase A: priA (EW640_01225).
5) N-(5'-Phospho-D-1'-ribulosylformimino)-5-amino-1-(5''-phospho-D-ribosyl)-4-imidazolecarboxamide => D-erythro-1-(Imidazol-4-yl)glycerol 3-phosphate. N-(5'-Phospho-D-1'-ribulosylformimino)-5-amino-1-(5''-phospho-D-ribosyl)-4-imidazolecarboxamide + L-Glutamine <=> D-erythro-1-(Imidazol-4-yl)glycerol 3-phosphate + 1-(5'-Phosphoribosyl)-5-amino-4-imidazolecarboxamide + L-Glutamate (R04558, EC 4.3.2.10). Catalysed by imidazole glycerol-phosphate synthase subunit HisF: hisF (EW640_02815); imidazole glycerol-phosphate synthase subunit HisH: hisH (EW640_01220).
6) D-erythro-1-(Imidazol-4-yl)glycerol 3-phosphate => 3-(Imidazol-4-yl)-2-oxopropyl phosphate. D-erythro-1-(Imidazol-4-yl)glycerol 3-phosphate <=> 3-(Imidazol-4-yl)-2-oxopropyl phosphate + H2O (R03457, EC 4.2.1.19). Catalysed by imidazoleglycerol-phosphate dehydratase: hisB (EW640_01210).
7) 3-(Imidazol-4-yl)-2-oxopropyl phosphate => L-Histidinol phosphate. L-Histidinol phosphate + 2-Oxoglutarate <=> 3-(Imidazol-4-yl)-2-oxopropyl phosphate + L-Glutamate (R03243, EC 2.6.1.9). Catalysed by histidinol-phosphate aminotransferase: EW640_01205, hisC (EW640_13085).
8) L-Histidinol phosphate => L-Histidinol. L-Histidinol phosphate + H2O <=> L-Histidinol + Orthophosphate (R03013, EC 3.1.3.15). Catalysed by histidinol-phosphatase: hisN (EW640_04940).
9) L-Histidinol => L-Histidinal. L-Histidinol + NAD+ <=> L-Histidinal + NADH + H+ (R03012, EC 1.1.1.23). Catalysed by histidinol dehydrogenase: hisD (EW640_02020).
10) L-Histidinal => L-Histidine. L-Histidinal + H2O + NAD+ <=> L-Histidine + NADH + H+ (R01163, EC 1.1.1.23). Catalysed by histidinol dehydrogenase: hisD.

[Ornithine biosynthesis, glutamate => ornithine (module M00028, complete in this genome)]
1) L-Glutamate => N-Acetyl-L-glutamate. Acetyl-CoA + L-Glutamate <=> CoA + N-Acetyl-L-glutamate (R00259, EC 2.3.1.1). Catalysed by amino-acid N-acetyltransferase: EW640_13835; glutamate N-acetyltransferase / amino-acid N-acetyltransferase: argJ (EW640_01400); N-acetylglutamate synthase: EW640_05120.
2) N-Acetyl-L-glutamate => N-Acetyl-L-glutamate 5-phosphate. ATP + N-Acetyl-L-glutamate <=> ADP + N-Acetyl-L-glutamate 5-phosphate (R02649, EC 2.7.2.8). Catalysed by acetylglutamate kinase: argB (EW640_01405).
3) N-Acetyl-L-glutamate 5-phosphate => N-Acetyl-L-glutamate 5-semialdehyde. N-Acetyl-L-glutamate 5-semialdehyde + Orthophosphate + NADP+ <=> N-Acetyl-L-glutamate 5-phosphate + NADPH + H+ (R03443, EC 1.2.1.38). Catalysed by N-acetyl-gamma-glutamyl-phosphate reductase: EW640_01395.
4) N-Acetyl-L-glutamate 5-semialdehyde => N-Acetylornithine. N-Acetylornithine + 2-Oxoglutarate <=> N-Acetyl-L-glutamate 5-semialdehyde + L-Glutamate (R02283, EC 2.6.1.11). Catalysed by acetylornithine/N-succinyldiaminopimelate aminotransferase: EW640_01410.
5) N-Acetylornithine => L-Ornithine. N-Acetylornithine + H2O <=> Acetate + L-Ornithine (R00669, EC 3.5.1.16). Catalysed by acetylornithine deacetylase: EW640_11810. Alternatively: N-Acetylornithine + L-Glutamate <=> L-Ornithine + N-Acetyl-L-glutamate (R02282, EC 2.3.1.35). Catalysed by glutamate N-acetyltransferase / amino-acid N-acetyltransferase: argJ.

[Glycolysis, core module involving three-carbon compounds (module M00002, complete in this genome)]
1) Glycerone phosphate <=> D-Glyceraldehyde 3-phosphate. D-Glyceraldehyde 3-phosphate <=> Glycerone phosphate (R01015, EC 5.3.1.1). Catalysed by triosephosphate isomerase (TIM): EW640_03100.
2) D-Glyceraldehyde 3-phosphate <=> 3-Phospho-D-glyceroyl phosphate. D-Glyceraldehyde 3-phosphate + Orthophosphate + NAD+ <=> 3-Phospho-D-glyceroyl phosphate + NADH + H+ (R01061, EC 1.2.1.12). Catalysed by glyceraldehyde 3-phosphate dehydrogenase (phosphorylating): EW640_02340, gap (EW640_03090).
3) 3-Phospho-D-glyceroyl phosphate <=> 3-Phospho-D-glycerate. ATP + 3-Phospho-D-glycerate <=> ADP + 3-Phospho-D-glyceroyl phosphate (R01512, EC 2.7.2.3). Catalysed by phosphoglycerate kinase: EW640_03095.
4) 3-Phospho-D-glycerate <=> 2-Phospho-D-glycerate. 2-Phospho-D-glycerate <=> 3-Phospho-D-glycerate (R01518, EC 5.4.2.11). Catalysed by 2,3-bisphosphoglycerate-dependent phosphoglycerate mutase: EW640_08100; 2,3-bisphosphoglycerate-dependent phosphoglycerate mutase: EW640_12440.
5) 2-Phospho-D-glycerate <=> Phosphoenolpyruvate. 2-Phospho-D-glycerate <=> Phosphoenolpyruvate + H2O (R00658, EC 4.2.1.11). Catalysed by enolase 1/2/3: EW640_06270.
6) Phosphoenolpyruvate => Pyruvate. ATP + Pyruvate <=> ADP + Phosphoenolpyruvate (R00200, EC 2.7.1.40). Catalysed by pyruvate kinase: pyk (EW640_02860).

[Threonine biosynthesis, aspartate => homoserine => threonine (module M00018, complete in this genome)]
1) L-Aspartate => 4-Phospho-L-aspartate. Reaction R00480 (EW640_13340), as in step 1 of module M00016.
2) 4-Phospho-L-aspartate => L-Aspartate 4-semialdehyde. Reaction R02291 (EW640_13345), as in step 2 of module M00016.
3) L-Aspartate 4-semialdehyde => L-Homoserine. L-Homoserine + NAD+ <=> L-Aspartate 4-semialdehyde + NADH + H+ (R01773, EC 1.1.1.3). Catalysed by homoserine dehydrogenase: EW640_04790. Alternatively: L-Homoserine + NADP+ <=> L-Aspartate 4-semialdehyde + NADPH + H+ (R01775, EC 1.1.1.3). Catalysed by homoserine dehydrogenase: EW640_04790.
4) L-Homoserine => O-Phospho-L-homoserine. ATP + L-Homoserine <=> ADP + O-Phospho-L-homoserine (R01771, EC 2.7.1.39). Catalysed by homoserine kinase: thrB (EW640_04780).
5) O-Phospho-L-homoserine => L-Threonine. O-Phospho-L-homoserine + H2O <=> L-Threonine + Orthophosphate (R01466, EC 4.2.3.1). Catalysed by threonine synthase: EW640_04785.

[Pentose phosphate pathway, non-oxidative phase, fructose-6P => ribose-5P (module M00007, complete in this genome)]
1) D-Fructose 6-phosphate + D-Glyceraldehyde 3-phosphate <=> D-Erythrose 4-phosphate + D-Xylulose 5-phosphate (R01067, EC 2.2.1.1). Catalysed by transketolase: EW640_03120.
2) D-Erythrose 4-phosphate + D-Fructose 6-phosphate <=> Sedoheptulose 7-phosphate + D-Glyceraldehyde 3-phosphate. Sedoheptulose 7-phosphate + D-Glyceraldehyde 3-phosphate <=> D-Erythrose 4-phosphate + D-Fructose 6-phosphate (R08575, EC 2.2.1.2). Catalysed by transaldolase: tal (EW640_03115).
3) Sedoheptulose 7-phosphate + D-Glyceraldehyde 3-phosphate <=> D-Ribose 5-phosphate + D-Xylulose 5-phosphate (R01641, EC 2.2.1.1). Catalysed by transketolase: EW640_03120.
4) D-Xylulose 5-phosphate <=> D-Ribulose 5-phosphate. D-Ribulose 5-phosphate <=> D-Xylulose 5-phosphate (R01529, EC 5.1.3.1). Catalysed by ribulose-phosphate 3-epimerase: rpe (EW640_02760).
5) D-Ribulose 5-phosphate <=> D-Ribose 5-phosphate. D-Ribose 5-phosphate <=> D-Ribulose 5-phosphate (R01056, EC 5.3.1.6). Catalysed by ribose 5-phosphate isomerase B: EW640_04605.

[Serine biosynthesis, glycerate-3P => serine (module M00020, complete in this genome)]
1) 3-Phospho-D-glycerate <=> 3-Phosphonooxypyruvate. 3-Phospho-D-glycerate + NAD+ <=> 3-Phosphonooxypyruvate + NADH + H+ (R01513, EC 1.1.1.95). Catalysed by D-3-phosphoglycerate dehydrogenase / 2-oxoglutarate reductase: EW640_00435.
2) 3-Phosphonooxypyruvate <=> O-Phospho-L-serine. O-Phospho-L-serine + 2-Oxoglutarate <=> 3-Phosphonooxypyruvate + L-Glutamate (R04173, EC 2.6.1.52). Catalysed by phosphoserine aminotransferase: EW640_07725.
3) O-Phospho-L-serine => L-Serine. O-Phospho-L-serine + H2O <=> L-Serine + Orthophosphate (R00582, EC 3.1.3.3). Catalysed by phosphoserine phosphatase: serB (EW640_03235).

[Citrate cycle, first carbon oxidation, oxaloacetate => 2-oxoglutarate (module M00010, complete in this genome)]
1) Oxaloacetate + Acetyl-CoA => Citrate. Citrate + CoA <=> Acetyl-CoA + H2O + Oxaloacetate (R00351, EC 2.3.3.1, 2.3.3.5). Catalysed by citrate synthase: EW640_05105; 2-methylcitrate synthase: EW640_13920.
2) Citrate => Isocitrate. Citrate <=> cis-Aconitate + H2O (R01325, EC 4.2.1.3). Catalysed by aconitate hydratase A / 2-methylisocitrate dehydratase: acnA (EW640_02145). Then: Isocitrate <=> cis-Aconitate + H2O (R01900, EC 4.2.1.3). Catalysed by aconitate hydratase A / 2-methylisocitrate dehydratase: acnA. Alternatively: Citrate <=> Isocitrate (R01324, EC 4.2.1.3). Catalysed by aconitate hydratase A / 2-methylisocitrate dehydratase: acnA.
3) Isocitrate => 2-Oxoglutarate. Isocitrate + NADP+ <=> Oxalosuccinate + NADPH + H+ (R01899, EC 1.1.1.42). Catalysed by isocitrate dehydrogenase: EW640_05235. Then: Oxalosuccinate <=> 2-Oxoglutarate + CO2 (R00268, EC 1.1.1.42). Catalysed by isocitrate dehydrogenase: EW640_05235. Alternatively: Isocitrate + NADP+ <=> 2-Oxoglutarate + CO2 + NADPH + H+ (R00267, EC 1.1.1.42). Catalysed by isocitrate dehydrogenase: EW640_05235.

[Proline biosynthesis, glutamate => proline (module M00015, complete in this genome)]
1) L-Glutamate => L-Glutamyl 5-phosphate. ATP + L-Glutamate <=> ADP + L-Glutamyl 5-phosphate (R00239, EC 2.7.2.11). Catalysed by glutamate 5-kinase: EW640_04440.
2) L-Glutamyl 5-phosphate => L-Glutamate 5-semialdehyde. L-Glutamate 5-semialdehyde + Orthophosphate + NADP+ <=> L-Glutamyl 5-phosphate + NADPH + H+ (R03313, EC 1.2.1.41). Catalysed by glutamate-5-semialdehyde dehydrogenase: EW640_04435.
3) L-Glutamate 5-semialdehyde => (S)-1-Pyrroline-5-carboxylate. L-Glutamate 5-semialdehyde <=> (S)-1-Pyrroline-5-carboxylate + H2O (R03314). Non-enzymatic.
4) (S)-1-Pyrroline-5-carboxylate => L-Proline. L-Proline + NADP+ <=> (S)-1-Pyrroline-5-carboxylate + NADPH + H+ (R01251, EC 1.5.1.2). Catalysed by pyrroline-5-carboxylate reductase: proC (EW640_13965).

[Arginine biosynthesis, ornithine => arginine (module M00844, complete in this genome)]
1) Carbamoyl phosphate + L-Ornithine => L-Citrulline. Carbamoyl phosphate + L-Ornithine <=> Orthophosphate + L-Citrulline (R01398, EC 2.1.3.3). Catalysed by ornithine carbamoyltransferase: argF (EW640_01415).
2) L-Citrulline + L-Aspartate => N-(L-Arginino)succinate. ATP + L-Citrulline + L-Aspartate <=> AMP + Diphosphate + N-(L-Arginino)succinate (R01954, EC 6.3.4.5). Catalysed by argininosuccinate synthase: EW640_01425.
3) N-(L-Arginino)succinate => L-Arginine + Fumarate. N-(L-Arginino)succinate <=> Fumarate + L-Arginine (R01086, EC 4.3.2.1). Catalysed by argininosuccinate lyase: argH (EW640_01430).

[Cysteine biosynthesis, serine => cysteine (module M00021, complete in this genome)]
1) L-Serine => O-Acetyl-L-serine. L-Serine + Acetyl-CoA <=> O-Acetyl-L-serine + CoA (R00586, EC 2.3.1.30). Catalysed by serine O-acetyltransferase: cysE (EW640_00345).
2) O-Acetyl-L-serine + Hydrogen sulfide => L-Cysteine. O-Acetyl-L-serine + Hydrogen sulfide <=> L-Cysteine + Acetate (R00897, EC 2.5.1.47). Catalysed by cysteine synthase: cysK (EW640_00340).

[Methionine biosynthesis, aspartate => homoserine => methionine (module M00017, partly present)]
1) L-Aspartate => 4-Phospho-L-aspartate. Reaction R00480 (EW640_13340), as in step 1 of module M00016.
2) 4-Phospho-L-aspartate => L-Aspartate 4-semialdehyde. Reaction R02291 (EW640_13345), as in step 2 of module M00016.
3) L-Aspartate 4-semialdehyde => L-Homoserine. Reaction R01773 (EW640_04790), as in step 3 of module M00018. Alternatively: Reaction R01775 (EW640_04790), as in step 3 of module M00018.
4) L-Homoserine => O-Succinyl-L-homoserine. Succinyl-CoA + L-Homoserine <=> CoA + O-Succinyl-L-homoserine (R01777, EC 2.3.1.46). Catalysed by homoserine O-acetyltransferase/O-succinyltransferase: EW640_03310.
5) O-Succinyl-L-homoserine => L-Cystathionine. Reaction R03260. No gene is listed for this step.
6) From the product of step 3: L-Homoserine => O-Phospho-L-homoserine. Reaction R01771 (thrB), as in step 4 of module M00018.
7) O-Phospho-L-homoserine => L-Cystathionine. Reaction R13363. No gene is listed for this step.
8) L-Cystathionine => L-Homocysteine. L-Cystathionine + H2O <=> L-Homocysteine + Ammonia + Pyruvate (R01286, EC 4.4.1.13). Catalysed by cysteine-S-conjugate beta-lyase: EW640_14510.
9) L-Homocysteine => L-Methionine. 5-Methyltetrahydropteroyltri-L-glutamate + L-Homocysteine <=> Tetrahydropteroyltri-L-glutamate + L-Methionine (R04405, EC 2.1.1.14). Catalysed by 5-methyltetrahydropteroyltriglutamate--homocysteine methyltransferase: EW640_08765, metE (EW640_10745).

[Shikimate pathway, phosphoenolpyruvate + erythrose-4P => chorismate (module M00022, partly present)]
1) Phosphoenolpyruvate + D-Erythrose 4-phosphate => 2-Dehydro-3-deoxy-D-arabino-heptonate 7-phosphate. Phosphoenolpyruvate + D-Erythrose 4-phosphate + H2O <=> 2-Dehydro-3-deoxy-D-arabino-heptonate 7-phosphate + Orthophosphate (R01826, EC 2.5.1.54). Catalysed by 3-deoxy-7-phosphoheptulonate synthase: EW640_01860.
2) 2-Dehydro-3-deoxy-D-arabino-heptonate 7-phosphate => 3-Dehydroquinate. 2-Dehydro-3-deoxy-D-arabino-heptonate 7-phosphate <=> 3-Dehydroquinate + Orthophosphate (R03083, EC 4.2.3.4). Catalysed by 3-dehydroquinate synthase: EW640_02665.
3) 3-Dehydroquinate => 3-Dehydroshikimate. 3-Dehydroquinate <=> 3-Dehydroshikimate + H2O (R03084, EC 4.2.1.10). Catalysed by 3-dehydroquinate dehydratase I: aroD (EW640_09675).
4) 3-Dehydroshikimate => Shikimate. Reaction R02413. No gene is listed for this step.
5) Shikimate => Shikimate 3-phosphate. ATP + Shikimate <=> ADP + Shikimate 3-phosphate (R02412, EC 2.7.1.71). Catalysed by shikimate kinase: EW640_02660.
6) Shikimate 3-phosphate => 5-O-(1-Carboxyvinyl)-3-phosphoshikimate. Phosphoenolpyruvate + Shikimate 3-phosphate <=> Orthophosphate + 5-O-(1-Carboxyvinyl)-3-phosphoshikimate (R03460, EC 2.5.1.19). Catalysed by 3-phosphoshikimate 1-carboxyvinyltransferase: aroA (EW640_04930).
7) 5-O-(1-Carboxyvinyl)-3-phosphoshikimate => Chorismate. 5-O-(1-Carboxyvinyl)-3-phosphoshikimate <=> Chorismate + Orthophosphate (R01714, EC 4.2.3.5). Catalysed by chorismate synthase: EW640_02655.

[Tryptophan biosynthesis, chorismate => tryptophan (module M00023, partly present)]
1) Chorismate => Anthranilate. Chorismate + Ammonia <=> Anthranilate + Pyruvate + H2O (R00985, EC 4.1.3.27). Catalysed by anthranilate synthase component I: EW640_02825. Alternatively: Chorismate + L-Glutamine <=> Anthranilate + Pyruvate + L-Glutamate (R00986, EC 4.1.3.27). Catalysed by anthranilate synthase component I: EW640_02825.
2) Anthranilate => N-(5-Phospho-D-ribosyl)anthranilate. N-(5-Phospho-D-ribosyl)anthranilate + Diphosphate <=> Anthranilate + 5-Phospho-alpha-D-ribose 1-diphosphate (R01073, EC 2.4.2.18). Catalysed by anthranilate phosphoribosyltransferase: trpD (EW640_03660).
3) N-(5-Phospho-D-ribosyl)anthranilate <=> 1-(2-Carboxyphenylamino)-1-deoxy-D-ribulose 5-phosphate (R03509, EC 5.3.1.24). Catalysed by phosphoribosyl isomerase A: priA.
4) 1-(2-Carboxyphenylamino)-1-deoxy-D-ribulose 5-phosphate => Indoleglycerol phosphate. 1-(2-Carboxyphenylamino)-1-deoxy-D-ribulose 5-phosphate <=> Indoleglycerol phosphate + CO2 + H2O (R03508, EC 4.1.1.48). Catalysed by indole-3-glycerol phosphate synthase: trpC (EW640_02840).
5) Indoleglycerol phosphate => L-Tryptophan. L-Serine + Indoleglycerol phosphate <=> L-Tryptophan + D-Glyceraldehyde 3-phosphate + H2O (R02722, EC 4.2.1.20). Catalysed by tryptophan synthase alpha chain: EW640_02850; tryptophan synthase beta chain: trpB (EW640_02845).

[Phenylalanine biosynthesis, chorismate => phenylpyruvate => phenylalanine (module M00024, partly present)]
1) Chorismate <=> Prephenate (R01715, EC 5.4.99.5). Catalysed by chorismate mutase: EW640_04460.
2) Prephenate => Phenylpyruvate. Prephenate <=> Phenylpyruvate + H2O + CO2 (R01373, EC 4.2.1.51). Catalysed by prephenate dehydratase: pheA (EW640_09025).
3) Phenylpyruvate => L-Phenylalanine. L-Phenylalanine + 2-Oxoglutarate <=> Phenylpyruvate + L-Glutamate (R00694, EC 2.6.1.9). Catalysed by histidinol-phosphate aminotransferase: EW640_01205, hisC.

[Tyrosine biosynthesis, chorismate => HPP => tyrosine (module M00025, partly present)]
1) Chorismate => Prephenate. Reaction R01715 (EW640_04460), as in step 1 of module M00024.
2) Prephenate => 3-(4-Hydroxyphenyl)pyruvate. Prephenate + NAD+ <=> 3-(4-Hydroxyphenyl)pyruvate + CO2 + NADH + H+ (R01728, EC 1.3.1.12). Catalysed by prephenate dehydrogenase: EW640_01575.
3) 3-(4-Hydroxyphenyl)pyruvate => L-Tyrosine. L-Tyrosine + 2-Oxoglutarate <=> 3-(4-Hydroxyphenyl)pyruvate + L-Glutamate (R00734, EC 2.6.1.9). Catalysed by histidinol-phosphate aminotransferase: EW640_01205, hisC.

[Isoleucine biosynthesis, pyruvate => 2-oxobutanoate (module M00535, partly present)]
1) Pyruvate => (R)-2-Methylmalate. Reaction R07399. No gene is listed for this step.
2) (R)-2-Methylmalate => 2-Methylmaleate. (R)-2-Methylmalate <=> 2-Methylmaleate + H2O (R03896, EC 4.2.1.35). Catalysed by 3-isopropylmalate/(R)-2-methylmalate dehydratase large subunit: leuC (EW640_00615); 3-isopropylmalate/(R)-2-methylmalate dehydratase small subunit: leuD (EW640_00620).
3) 2-Methylmaleate => D-erythro-3-Methylmalate. 2-Methylmaleate + H2O <=> D-erythro-3-Methylmalate (R03898, EC 4.2.1.35). Catalysed by 3-isopropylmalate/(R)-2-methylmalate dehydratase large subunit: leuC; 3-isopropylmalate/(R)-2-methylmalate dehydratase small subunit: leuD.
4) D-erythro-3-Methylmalate => 2-Oxobutanoate. 2-Oxobutanoate + CO2 + NADH + H+ <=> D-erythro-3-Methylmalate + NAD+ (R00994, EC 1.1.1.85). Catalysed by 3-isopropylmalate dehydrogenase: EW640_00445.

[Formaldehyde assimilation, ribulose monophosphate pathway (module M00345, partly present)]
1) D-Ribulose 5-phosphate + Formaldehyde <=> D-arabino-Hex-3-ulose 6-phosphate. Reaction R05338. No gene is listed for this step.
2) D-arabino-Hex-3-ulose 6-phosphate <=> D-Fructose 6-phosphate. Reaction R05339. No gene is listed for this step.
3) D-Fructose 6-phosphate <=> D-Fructose 1,6-bisphosphate. ATP + D-Fructose 6-phosphate <=> ADP + D-Fructose 1,6-bisphosphate (R00756, EC 2.7.1.11). Catalysed by ATP-dependent phosphofructokinase / diphosphate-dependent phosphofructokinase: EW640_14335.
4) D-Fructose 1,6-bisphosphate <=> D-Glyceraldehyde 3-phosphate. D-Fructose 1,6-bisphosphate <=> Glycerone phosphate + D-Glyceraldehyde 3-phosphate (R01068, EC 4.1.2.13). Catalysed by fructose-bisphosphate aldolase, class II: fbaA (EW640_08900).

[Further reactions]
  N-Acetyl-L-citrulline => L-Citrulline. N-Acetyl-L-citrulline + H2O <=> Acetate + L-Citrulline (R09107, EC 3.5.1.16). Catalysed by acetylornithine deacetylase: EW640_11810.
  L-Threonine => 2-Oxobutanoate. L-Threonine <=> 2-Oxobutanoate + Ammonia (R00996, EC 4.3.1.19). Catalysed by threonine dehydratase: EW640_07620, ilvA (EW640_12810).
  L-Methionine => S-Adenosyl-L-methionine. Orthophosphate + Diphosphate + S-Adenosyl-L-methionine <=> ATP + L-Methionine + H2O (R00177, EC 2.5.1.6). Catalysed by S-adenosylmethionine synthetase: EW640_02740.
  L-Arogenate => L-Phenylalanine. L-Arogenate <=> L-Phenylalanine + H2O + CO2 (R00691, EC 4.2.1.51). Catalysed by prephenate dehydratase: pheA.
  D-Ribose 5-phosphate => 5-Phospho-alpha-D-ribose 1-diphosphate. ATP + D-Ribose 5-phosphate <=> AMP + 5-Phospho-alpha-D-ribose 1-diphosphate (R01049, EC 2.7.6.1). Catalysed by ribose-phosphate pyrophosphokinase: EW640_06305.
  Pyruvate => Oxaloacetate. ATP + Pyruvate + HCO3- <=> ADP + Orthophosphate + Oxaloacetate (R00344, EC 6.4.1.1). Catalysed by pyruvate carboxylase: EW640_03610.
  3-Methyl-2-oxobutanoic acid => alpha-Isopropylmalate. alpha-Isopropylmalate + CoA <=> Acetyl-CoA + 3-Methyl-2-oxobutanoic acid + H2O (R01213, EC 2.3.3.13). Catalysed by 2-isopropylmalate synthase: leuA (EW640_02230).
  alpha-Isopropylmalate => (2R,3S)-3-Isopropylmalate. (2R,3S)-3-Isopropylmalate <=> alpha-Isopropylmalate (R10170, EC 4.2.1.33). Catalysed by 3-isopropylmalate/(R)-2-methylmalate dehydratase large subunit: leuC; 3-isopropylmalate/(R)-2-methylmalate dehydratase small subunit: leuD.
  (2R,3S)-3-Isopropylmalate => 4-Methyl-2-oxopentanoate. (2R,3S)-3-Isopropylmalate + NAD+ <=> 4-Methyl-2-oxopentanoate + CO2 + NADH + H+ (R10052, EC 1.1.1.85). Catalysed by 3-isopropylmalate dehydrogenase: EW640_00445.
  L-Aspartate => L-Asparagine. ATP + L-Aspartate + L-Glutamine + H2O <=> AMP + Diphosphate + L-Asparagine + L-Glutamate (R00578, EC 6.3.5.4). Catalysed by asparagine synthase (glutamine-hydrolysing): EW640_00130.
  L-Glutamate => L-Glutamine. ATP + L-Glutamate + Ammonia <=> ADP + Orthophosphate + L-Glutamine (R00253, EC 6.3.1.2). Catalysed by glutamine synthetase: glnA (EW640_03765), EW640_03780, EW640_13595.
  L-Threonine <=> Glycine. L-Threonine <=> Glycine + Acetaldehyde (R00751, EC 4.1.2.48). Catalysed by threonine aldolase: EW640_01865.
  Glycine <=> L-Serine. 5,10-Methylenetetrahydrofolate + Glycine + H2O <=> Tetrahydrofolate + L-Serine (R00945, EC 2.1.2.1). Catalysed by glycine hydroxymethyltransferase: EW640_01740, EW640_14580.
  L-Serine => Pyruvate. L-Serine <=> Pyruvate + Ammonia (R00220, EC 4.3.1.17, 4.3.1.19). Catalysed by L-serine dehydratase: EW640_12265; threonine dehydratase: EW640_07620, ilvA.
  (S)-1-Pyrroline-5-carboxylate => L-Proline. L-Proline + NAD+ <=> (S)-1-Pyrroline-5-carboxylate + NADH + H+ (R01248, EC 1.5.1.2). Catalysed by pyrroline-5-carboxylate reductase: proC.
  O-Phospho-L-serine => L-Cysteine. O-Phospho-L-serine + Hydrogen sulfide <=> L-Cysteine + Orthophosphate (R07274, EC 2.5.1.47). Catalysed by cysteine synthase: cysK.
  L-Histidinol => L-Histidine. L-Histidinol + 2 NAD+ + H2O <=> L-Histidine + 2 NADH + 2 H+ (R01158, EC 1.1.1.23). Catalysed by histidinol dehydrogenase: hisD.
  L-Leucine <=> 4-Methyl-2-oxopentanoate. L-Leucine + 2-Oxoglutarate <=> 4-Methyl-2-oxopentanoate + L-Glutamate (R01090, EC 2.6.1.42). Catalysed by branched-chain amino acid aminotransferase: EW640_00450.

[Modules complete in this genome]
  Valine/isoleucine biosynthesis, pyruvate => valine / 2-oxobutanoate => isoleucine (M00019)
  Serine biosynthesis, glycerate-3P => serine (M00020)
  Cysteine biosynthesis, serine => cysteine (M00021)
  Histidine biosynthesis, PRPP => histidine (M00026)
  Ornithine biosynthesis, glutamate => ornithine (M00028)
  Citrate cycle, first carbon oxidation, oxaloacetate => 2-oxoglutarate (M00010)
  Glycolysis, core module involving three-carbon compounds (M00002)
  PRPP biosynthesis, ribose-5P => PRPP (M00005)
  Pentose phosphate pathway, non-oxidative phase, fructose-6P => ribose-5P (M00007)
  Proline biosynthesis, glutamate => proline (M00015)
  Lysine biosynthesis, succinyl-DAP pathway, aspartate => lysine (M00016)
  Threonine biosynthesis, aspartate => homoserine => threonine (M00018)
  Isoleucine biosynthesis, threonine => 2-oxobutanoate => isoleucine (M00570)
  Leucine biosynthesis, 2-oxoisovalerate => 2-oxoisocaproate (M00432)
  Arginine biosynthesis, ornithine => arginine (M00844)
